SRR9222121.asm1 (Gibbons-Lab/2021_microbiome_course_data): Central Metabolism
Organism: an organism or community that the file does not name
6 reactions and 6 genes.
The model file names no subsystems; reactions are grouped by the subsystem or pathway that their identifiers have in BiGG, VMH, KEGG or MetaCyc, so a group may be only a fragment of its pathway.

reaction | equation | compartment | EC | gene rule | PMID
1,3-propanediol dehydrogenase | 3-Hydroxypropanal + H+ + NADH <=> 1,3-Propanediol + NAD+ | cytosol | 1.1.1.202 | k141_1261_40 | -
Fumarate reductase / succinate dehydrogenase (irreversible) (periplasmic, membrane potential dissipating) | 2 H+ [periplasm] + Menaquinone 8 [cytosol] + Succinate [cytosol] => Fumarate [cytosol] + 2 H+ [cytosol] + Menaquinol 8 [cytosol] | several | - | k141_1042_1 | -
Glycerol-3-phosphate dehydrogenase (FAD) | FAD + Glycerol 3-phosphate <=> Dihydroxyacetone phosphate + FADH2 | cytosol | 1.1.5.3, 1.1.99.5 | k141_40_3 | -
Isobutyryl-CoA mutase | Butanoyl-CoA <=> Isobutyryl-CoA | cytosol | 5.4.99.13 | - | -
Inositol 2-dehydrogenase | Myo-Inositol + NAD+ => 2-Inosose + H+ + NADH | cytosol | 1.1.1.18 | - | -
Pyruvate,phosphate dikinase. | ATP + Phosphate + Pyruvate => AMP + H+ + Phosphoenolpyruvate + Diphosphate | cytosol | 2.7.9.1 | k141_103_1 or k141_324_5 or k141_974_41 | -

Genes: k141_1261_40, k141_1042_1, k141_40_3, k141_103_1, k141_324_5, k141_974_41